AGORA 1.03 Roseomonas mucosa ATCC BAA-692: Methionine and cysteine metabolism
Organism: Roseomonas mucosa ATCC BAA-692
23 reactions and 25 genes.

1. Methyltransferase
   5 Methyltetrahydropteroyltri L glutamate + S-Adenosyl-L-homocysteine + H+ <=> S-Adenosyl-L-methionine + Tetrahydropteroyltri L glutamate  (cytosol)
   Genes: g.242544.CDS.718

2. Adenosylhomocysteinase
   S-Adenosyl-L-homocysteine + H2O <=> Adenosine + L-homocysteine  (cytosol)
   Genes: g.242544.CDS.660 or (g.242544.CDS.945 or g.242544.CDS.789)

3. O-Acetyl-L-homoserine acetate-lyase
   O-Acetyl-L-homoserine + Reduced thioredoxin + thiosulfate(2-) <=> acetate + H+ + L-homocysteine + Sulfite + Oxidized thioredoxin  (cytosol)
   Genes: g.242544.CDS.4235 or g.242544.CDS.1567

4. cysteine synthase (Thiosulfate)
   O-Acetyl-L-serine + Reduced thioredoxin + thiosulfate(2-) <=> acetate + L-cysteine + H+ + Sulfite + Oxidized thioredoxin  (cytosol)
   Genes: g.242544.CDS.1691 or g.242544.CDS.3319 or g.242544.CDS.1706

5. Cysteine Desulfhydrase, EC 4.4.1.1, 4.4.1.28, 4.4.1.8
   L-cysteine + H2O => Hydrogen sulfide + Ammonium + pyruvate  (cytosol)
   Genes: g.242544.CDS.510

6. O-acetylhomoserine (thiol)-lyase, EC 2.5.1.49
   O-Acetyl-L-homoserine + Hydrogen sulfide => acetate + H+ + L-homocysteine  (cytosol)
   Genes: g.242544.CDS.1567 or g.242544.CDS.4235

7. Methionine Synthase, EC 2.1.1.13
   5-Methyltetrahydrofolate + L-homocysteine => H+ + L-methionine + 5,6,7,8-Tetrahydrofolate  (cytosol)
   Genes: g.242544.CDS.1518

8. Methionine Adenosyltransferase, EC 2.5.1.6
   ATP + H2O + L-methionine => S-Adenosyl-L-methionine + phosphate + Diphosphate  (cytosol)
   Genes: g.242544.CDS.1563

9. 5 methyltetrahydropteroyltriglutamate homocysteine S methyltransferase
   5 Methyltetrahydropteroyltri L glutamate + L-homocysteine => L-methionine + Tetrahydropteroyltri L glutamate  (cytosol)
   Genes: g.242544.CDS.718

10. cysteine synthase, EC 2.5.1.47, 2.5.1.65
   O-Acetyl-L-serine + Hydrogen sulfide => acetate + L-cysteine + H+  (cytosol)
   Genes: g.242544.CDS.1706 or g.242544.CDS.1691 or g.242544.CDS.3319

11. O-Acetyl-L-homoserine succinate-lyase (adding cysteine), EC 2.5.1.48
   O-Acetyl-L-homoserine + L-cysteine => acetate + L-cystathionine + H+  (cytosol)
   Genes: g.242544.CDS.2695

12. cystathionine b-lyase, EC 4.4.1.8
   L-cystathionine + H2O => L-homocysteine + Ammonium + pyruvate  (cytosol)
   Genes: g.242544.CDS.510

13. O-succinylhomoserine lyase reversible
   L-cysteine + O-Succinyl-L-homoserine <=> L-cystathionine + H+ + Succinate  (cytosol)
   Genes: g.242544.CDS.2695

14. O-succinylhomoserine lyase (elimination), reversible, EC 2.5.1.48, 4.2.99.9, 4.3.1
   H2O + O-Succinyl-L-homoserine <=> 2-Oxobutanoate + H+ + Ammonium + Succinate  (cytosol)
   Genes: g.242544.CDS.2695

15. O-succinylhomoserine lyase (H2S), irreversible, EC 2.5.1.-, 2.5.1.48
   Hydrogen sulfide + O-Succinyl-L-homoserine => H+ + L-homocysteine + Succinate  (cytosol)
   Genes: g.242544.CDS.4235 or g.242544.CDS.1567

16. 2-Hydroxy-3-keto-5-methylthiopentenyl-1-phosphate isomerase
   2-Hydroxy-3-keto-5-methylthiopentenyl-1-phosphate => 2,3-diketo-5-methylthio-1-phosphopentane  (cytosol)
   Genes: g.242544.CDS.232

17. Acireductone Synthase (Homo Sapiens)
   2,3-diketo-5-methylthio-1-phosphopentane + H2O => 1,2-Dihydroxy-5-(methylthio)pent-1-en-3-one + H+ + phosphate  (cytosol)
   Genes: g.242544.CDS.232

18. Acireductone Dixoygenase 1 (Homo Sapiens)
   1,2-Dihydroxy-5-(methylthio)pent-1-en-3-one + O2 => 2-keto-4-methylthiobutyrate + Formate + H+  (cytosol)
   Genes: g.242544.CDS.646

19. homoserine O-trans-acetylase, EC 2.3.1.31
   Acetyl-CoA + L-homoserine <=> O-Acetyl-L-homoserine + CoA  (cytosol)
   Genes: (g.242544.CDS.4149 or g.242544.CDS.2071 or g.242544.CDS.2917 or g.242544.CDS.2522) or g.242544.CDS.3702

20. 3-Mercaptolactate:NAD+ Oxidoreductase
   3-Mercaptolactate + NAD+ <=> H+ + 3-mercaptopyruvate + NADH  (cytosol)
   Genes: g.242544.CDS.3079 or g.242544.CDS.3710 or g.242544.CDS.3097

21. S-ribosylhomocysteine cleavage enzyme, EC 4.4.1.21
   S-Ribosyl-L-homocysteine => 4,5-dihydroxy-2,3-pentanedione + L-homocysteine  (cytosol)

22. Serine acetyltransferase (EC 2.3.1.30)
   Acetyl-CoA + L-serine => O-Acetyl-L-serine + CoA  (cytosol)
   Genes: g.242544.CDS.1401

23. L-Serine Ammonia-Lyase Ec:4.3.1.17
   L-serine => Ammonium + pyruvate  (cytosol)
   Genes: g.242544.CDS.1127